# Styrene degradation - Paenibacillus polymyxa Sb3-1
KEGG pathway ppoy00643
Organism: Paenibacillus polymyxa Sb3-1 (Prokaryotes > Bacteria > Bacilli > Paenibacillus)
Derived from the reference map by orthology, which does not show that the pathway is active here.
Class: Metabolism > Xenobiotics biodegradation and metabolism

Reactions:
- Acrylamide => Acrylic acid. Acrylic acid + Ammonia <=> Acrylamide + H2O (R05551, EC 3.5.1.4). Catalysed by amidase: RE92_00140.
- 3-Vinylcatechol => 2-Hydroxy-6-oxoocta-2,4,7-trienoate. 3-Vinylcatechol + Oxygen <=> 2-Hydroxy-6-oxoocta-2,4,7-trienoate (R05404, EC 1.13.11.2). Catalysed by catechol 2,3-dioxygenase: RE92_23700.
- 2-Phenylacetamide => Phenylacetic acid. 2-Phenylacetamide + H2O <=> Phenylacetic acid + Ammonia (R02540, EC 3.5.1.4). Catalysed by amidase: RE92_00140.
